00500 - Starch and sucrose metabolism in an organism or community that the file does not name
Subsystem of Geobacillus thermoglucosidasius genome-scale model (biosustain/p-thermo), a genome-scale metabolic model of an organism or community that the file does not name. It holds 12 reactions and 50 genes.

- UTP + D-Glucose => Pyrophosphate + UDP-glucose + H+ in the cytosol. UTP:alpha-D-glucose-1-phosphate uridylyltransferase (EC 2.7.7.9, 2.7.7.64), encoded by RTMO02542 or RTMO02543 or RTMO00242 or RTMO02540 or RTMO02020.
- D-Fructose 6-phosphate <=> Glucose 6-phosphate in the cytosol. D-glucose-6-phosphate aldose-ketose-isomerase (EC 5.3.1.9), encoded by RTMO03139 or RTMO02767.
- H2O + 6-Phospho-beta-D-glucosyl-(1,4)-D-glucose <=> D-Glucose + Glucose 6-phosphate in the cytosol. 6-phospho-beta-D-glucosyl-(1⇢4)-D-glucose 6-phosphoglucohydrolase (EC 3.2.1.86), encoded by RTMO03636 or RTMO02650.
- D-Glucose <=> Glucose 6-phosphate in the cytosol. alpha-D-glucose 1,6-phosphomutase (EC 5.4.2.2, 5.4.2.8, 5.4.2.5), encoded by RTMO05282 or RTMO02036.
- H2O + Trehalose 6-phosphate => D-Glucose + Glucose 6-phosphate in the cytosol. alpha,alpha-Trehalose-6-phosphate phosphoglucohydrolase (EC 3.2.1.93, 3.2.1.122), encoded by RTMO02508 or RTMO00507.
- ATP + D-Glucose => Pyrophosphate + ADP-glucose in the cytosol. ATP:alpha-D-glucose-1-phosphate adenylyltransferase (EC 2.7.7.27), encoded by RTMO03215 or RTMO03214.
- H2O + Isomaltose => 2 D-Glucose in the cytosol. Isomaltose 6-alpha-D-glucanohydrolase (EC 3.2.1.10), encoded by RTMO05280 or RTMO00934.
- H2O + Amylose => 2 Starch in the cytosol. 1,4-alpha-D-Glucan:1,4-alpha-D-glucan 6-alpha-D-(1,4-alpha-D-glucano)-transferase (EC 2.4.1.18), encoded by RTMO03213.
- Sucrose 6-phosphate + H2O + H+ => D-Fructose + Glucose 6-phosphate in the cytosol. Sucrose 6-phosphate fructohydrolase (EC 3.2.1.26), encoded by RTMO02808.
- Maltose + Protein N(pi)-phospho-L-histidine => Maltose + prohis in the cytosol. protein-N(pi)-phosphohistidine:maltose 6-phosphotransferase (EC 2.7.1.69), encoded by RTMO01418 or RTMO01653 or RTMO00973 or RTMO01633 or RTMO02654 or RTMO02850 or RTMO03199 or RTMO01763 or RTMO02849 or RTMO01651 or RTMO02649 or RTMO01416 or RTMO01785 or RTMO02653 or RTMO00511 or RTMO00292 or RTMO01652 or RTMO00881 or RTMO03198 or RTMO01492 or RTMO00506 or RTMO02812 or RTMO01417 or RTMO02809 or RTMO01493 or RTMO01761 or RTMO01762 or RTMO01415 or RTMO03200 or RTMO01045.
- H2O + Maltose => D-Glucose + Glucose 6-phosphate in the cytosol. Maltose-6-phosphate 6-phosphoglucohydrolase (EC 3.2.1.122), encoded by RTMO00507.
- H2O + Sucrose => D-Fructose + D-Glucose in the cytosol. sucrose glucohydrolase (EC 3.2.1.20, 3.2.1.10, 3.2.1.48), encoded by RTMO04728.